# Phospholipid Biosynthesis CL(19:0cycw7/16:1(9Z)/14:0/16:1(9Z)) (SMP0121702, PW123010)

Organism: Pseudomonas aeruginosa
Category: Metabolic
Propagated by homology from PW001375

## Summary
Phospholipids are membrane components in P. aeruginosa. All phospholipids contain sn-glycerol-3-phosphate esterified with fatty acids at the sn-1 and sn-2 positions. The reaction starts from a glycerone phosphate (dihydroxyacetone phosphate) produced in glycolysis. The glycerone phosphate is transformed into an sn-glycerol 3-phosphate (glycerol 3 phosphate) by NADPH-driven glycerol-3-phosphate dehydrogenase. sn-Glycerol 3-phosphate is transformed to a 1-acyl-sn-glycerol 3-phosphate (lysophosphatidic acid). This can be achieved by an sn-glycerol-3-phosphate acyltransferase that interacts either with a long-chain acyl-CoA or with an acyl-[acp]. The 1-acyl-sn-glycerol 3-phosphate is transformed into a 1,2-diacyl-sn-glycerol 3-phosphate (phosphatidic acid) through a 1-acylglycerol-3-phosphate O-acyltransferase. This compound is then converted into a CPD-diacylglycerol through a CTP phosphatidate cytididyltransferase. CPD-diacylglycerol can be transformed either into an L-1-phosphatidylserine or an L-1-phosphatidylglycerol-phosphate through a phosphatidylserine synthase or a phosphatidylglycerophosphate synthase, respectively. The L-1-phosphatidylserine transforms into L-1-phosphatidylethanolamine through a phosphatidylserine decarboxylase. On the other hand, L-1-phosphatidylglycerol-phosphate gets transformed into an L-1-phosphatidyl-glycerol through a phosphatidylglycerophosphatase. These 2 products combine to produce a cardiolipin and an ethanolamine. The L-1 phosphatidyl-glycerol can also interact with cardiolipin synthase resulting in a glycerol and a cardiolipin.

## Reactions and transport
1. Dihydroxyacetone phosphate + Hydrogen Ion + NADPH => NADP + Glycerol 3-phosphate; enzyme: glycerol-3-phosphate dehydrogenase (aerobic); EC 1.1.1.94
2. CDP-DG(14:0/16:1(9Z)) + Glycerol 3-phosphate => Cytidine monophosphate + PGP(14:0/16:1(9Z)) + Hydrogen Ion; EC 2.7.8.5
3. Water + PGP(14:0/16:1(9Z)) => PG(14:0/16:1(9Z)) + Phosphate; enzyme: phosphatidylglycerophosphatase
4. PG(14:0/16:1(9Z)) + PG(19:0cycw7/16:1(9Z)) => Glycerol + CL(19:0cycw7/16:1(9Z)/14:0/16:1(9Z)); enzyme: cardiolipin synthase (clsA); EC 2.7.8.-
5. acyl-[acp] + Glycerol 3-phosphate => a holo-[acyl-carrier protein] + LPA(19:0cycw7/0:0); enzyme: Glycerol-3-phosphate acyltransferase (plsB); EC 2.3.1.15
6. LPA(19:0cycw7/0:0) + Palmitoleyl-CoA => Coenzyme A + PA(19:0cycw7/16:1(9Z))
7. Cytidine triphosphate + Hydrogen Ion + PA(19:0cycw7/16:1(9Z)) => CDP-DG(19:0cycw7/16:1(9Z)) + Pyrophosphate
8. CDP-DG(19:0cycw7/16:1(9Z)) + L-Serine => Cytidine monophosphate + PS(19:0cycw7/16:1(9Z)) + Hydrogen Ion
9. PS(19:0cycw7/16:1(9Z)) + Hydrogen Ion => Carbon dioxide + PE(19:0cycw7/16:1(9Z)); enzyme: Phosphatidylserine decarboxylase proenzyme (psd)
10. PG(14:0/16:1(9Z)) + PE(19:0cycw7/16:1(9Z)) => Ethanolamine + CL(19:0cycw7/16:1(9Z)/14:0/16:1(9Z))
11. LPA(19:0cycw7/0:0) + acyl-[acp] => a holo-[acyl-carrier protein] + PA(19:0cycw7/16:1(9Z)); EC 2.3.1.51
12. 11,12-Methyleneoctadecanoyl-CoA + Glycerol 3-phosphate => Coenzyme A + LPA(19:0cycw7/0:0); enzyme: Glycerol-3-phosphate acyltransferase (plsB)

## Linked pathways
Glycolysis and Pyruvate Dehydrogenase (SMP0000807) via Dihydroxyacetone phosphate

## Proteins
Cardiolipin synthase A (clsA, B7V5T6); acyl-[acp]; Phosphatidylserine decarboxylase proenzyme (psd, A6VD70); Glycerol-3-phosphate acyltransferase (plsB, B7V2U0)

## Metabolites
11,12-Methyleneoctadecanoyl-CoA; CDP-DG(14:0/16:1(9Z)); CDP-DG(19:0cycw7/16:1(9Z)); CL(19:0cycw7/16:1(9Z)/14:0/16:1(9Z)); Carbon dioxide; Coenzyme A; Cytidine monophosphate; Cytidine triphosphate; Dihydroxyacetone phosphate; Ethanolamine; Glycerol; Glycerol 3-phosphate; Hydrogen Ion; L-Serine; LPA(19:0cycw7/0:0); NADP; NADPH; PA(19:0cycw7/16:1(9Z)); PE(19:0cycw7/16:1(9Z)); PG(14:0/16:1(9Z)); PG(19:0cycw7/16:1(9Z)); PGP(14:0/16:1(9Z)); PS(19:0cycw7/16:1(9Z)); Palmitoleyl-CoA; Phosphate; Pyrophosphate; Water; a holo-[acyl-carrier protein]